One subsystem of SRR9220424.asm1 (Gibbons-Lab/2021_microbiome_course_data), a genome-scale metabolic model of an organism or community that the file does not name: 4 reactions and 3 genes.
The model file names no subsystems; reactions are grouped by the subsystem or pathway that their identifiers have in BiGG, VMH, KEGG or MetaCyc, so a group may be only a fragment of its pathway.

1. Deamino-NAD+ nucleotidohydrolase, EC 3.6.1.22, 3.6.1.9
   Deamino-NAD+ + H2O -> AMP + 2 H+ + Nicotinate D-ribonucleotide  (cytosol)
   Genes: k79_415_6
   KEGG R03004; MetaNetX MNXR97624

2. Nicotinate-mononucleotide adenylyltransferase, EC 6.3.5.1
   ATP + Deamino-NAD+ + L-Glutamine + H2O -> AMP + L-Glutamate + H+ + Nicotinamide adenine dinucleotide + Diphosphate  (cytosol)
   Genes: k79_439_19
   Rhea 24384, 24385; KEGG R00257; MetaNetX MNXR97678

3. Purine nucleoside phosphorylase, EC 2.4.2.1
   Phosphate + N Ribosylnicotinamide <-> H+ + Nicotinamide + Alpha-D-Ribose 1-phosphate  (cytosol)
   Genes: k79_112_2
   KEGG R02294; MetaNetX MNXR103048

4. Nucleotide phosphatase, EC 2.4.2.1
   H+ + Nicotinate + Alpha-D-Ribose 1-phosphate -> Nicotinate D-ribonucleoside + Phosphate  (cytosol)
   KEGG R02295; MetaNetX MNXR102011

Subsystem: NAD Metabolism